One subsystem of CC (cumbof/muODE), a genome-scale metabolic model of an organism or community that the file does not name: 27 reactions and 5 genes.

reaction | equation | compartment | EC | gene rule | PMID
(S)-Malate:oxygen oxidoreductase | L-Malate + O2 -> Oxaloacetate + H2O2 | cytosol | 1.1.5.4 | - | -
acetyl-CoA:oxaloacetate C-acetyltransferase (thioester-hydrolysing) | H2O + Acetyl-CoA + Oxaloacetate -> H+ + CoA + Citrate | cytosol | 2.3.3.3, 2.3.3.16, 2.3.3.1 | CP102277_1_1362 | -
citrate hydroxymutase | Citrate <-> Isocitrate | cytosol | 4.2.1.3 | CP102277_1_3077 or CP102277_1_834 | -
Isocitrate:NADP+ oxidoreductase (decarboxylating) | NADP + Isocitrate -> CO2 + NADPH + 2-Oxoglutarate | cytosol | 1.1.1.42 | CP102277_1_1364 | -
Isocitrate:NADP+ oxidoreductase (decarboxylating) | NADP + Isocitrate <-> H+ + NADPH + Oxalosuccinate | cytosol | 1.1.1.42 | CP102277_1_1364 | -
oxalosuccinate carboxy-lyase (2-oxoglutarate-forming) | H+ + Oxalosuccinate -> CO2 + 2-Oxoglutarate | cytosol | 1.1.1.42 | CP102277_1_1364 | -
Isocitrate:NADP+ oxidoreductase | NADP + D-threo-Isocitric acid <-> H+ + NADPH + Oxalosuccinate | cytosol | 1.1.1.42 | CP102277_1_1364 | -
Isocitrate:NADP+ oxidoreductase | NADP + D-erythro-Isocitric acid <-> H+ + NADPH + Oxalosuccinate | cytosol | 1.1.1.42 | CP102277_1_1364 | -
isocitrate hydro-lyase (cis-aconitate-forming) | Isocitrate <-> H2O + cis-Aconitate | cytosol | 4.2.1.3 | CP102277_1_3077 or CP102277_1_834 | -
citrate hydro-lyase (cis-aconitate-forming) | Citrate <-> H2O + cis-Aconitate | cytosol | 4.2.1.3 | CP102277_1_3077 or CP102277_1_834 | -
isocitrate hydro-lyase (cis-aconitate-forming) | D-threo-Isocitric acid <-> H2O + cis-Aconitate | cytosol | 4.2.1.3 | CP102277_1_3077 or CP102277_1_834 | -
isocitrate hydro-lyase (cis-aconitate-forming) | D-erythro-Isocitric acid <-> H2O + cis-Aconitate | cytosol | 4.2.1.3 | CP102277_1_3077 or CP102277_1_834 | -
citrate hydroxymutase | Citrate <-> D-threo-Isocitric acid | cytosol | 4.2.1.3 | CP102277_1_3077 or CP102277_1_834 | -
Isocitrate:NADP+ oxidoreductase (decarboxylating) | NADP + D-threo-Isocitric acid -> CO2 + NADPH + 2-Oxoglutarate | cytosol | 1.1.1.42 | CP102277_1_1364 | -
citrate hydroxymutase | Citrate <-> D-erythro-Isocitric acid | cytosol | 4.2.1.3 | CP102277_1_3077 or CP102277_1_834 | -
Isocitrate:NADP+ oxidoreductase (decarboxylating) | NADP + D-erythro-Isocitric acid -> CO2 + NADPH + 2-Oxoglutarate | cytosol | 1.1.1.42 | CP102277_1_1364 | -
(S)-malate hydro-lyase (fumarate-forming) | L-Malate <-> H2O + Fumarate | cytosol | 4.2.1.2 | CP102277_1_1824 | -
fumarate reductase | Fumarate + Menaquinol 8 -> Succinate + Menaquinone 8 | cytosol | 1.3.5.1 | - | -
fumarate reductase complex (i.e. FRD, involved in anaerobic respiration, repressed in aerobic respiration) | Succinate + Ubiquinone-8 -> Fumarate + Ubiquinol-8 | cytosol | 1.3.5.1 | - | -
fumarate reductase | Fumarate + 2-Demethylmenaquinol 8 -> Succinate + 2-Demethylmenaquinone 8 | cytosol | 1.3.5.1 | - | -
Succinic dehydrogenase | Succinate + Ubiquinone-6 -> Fumarate + Ubiquinol-6 | cytosol | 1.3.5.1 | - | -
fumarate reductase | Fumarate + Menaquinol6 -> Succinate + Menaquinone6 | cytosol | 1.3.5.1 | - | -
succinate dehydrogenase (menaquinol 7:0 proton) | Fumarate [cytosol] + mql7 [extracellular space] <-> Succinate [cytosol] + Menaquinone 7 [extracellular space] | several | 1.3.5.1 | - | -
MDH4 | L-Malate + Menaquinone6 -> Oxaloacetate + Menaquinol6 | cytosol | 1.1.5.4 | - | -
succinate dehydrogenase (methylmenaquinol 7: 0proton) | Fumarate [cytosol] + methymenaquinol 7 [extracellular space] -> Succinate [cytosol] + methylmenaquinone 7 [extracellular space] | several | 1.3.5.1 | - | -
Malate dehydrogenase (menaquinone 8 as acceptor) | L-Malate + Menaquinone 8 -> Oxaloacetate + Menaquinol 8 | cytosol | 1.1.5.4 | - | -
FAD-dependent malate dehydrogenase | L-Malate + Ubiquinone-8 -> Oxaloacetate + Ubiquinol-8 | cytosol | 1.1.5.4 | - | -

Genes: CP102277_1_1364, CP102277_1_1362, CP102277_1_1824, CP102277_1_3077, CP102277_1_834

Subsystem: partial TCA cycle (obligate autotrophs)